Male whole body metabolic reconstruction, Harvetta. (Digital-Metabolic-Twin-Centre/gpuGEM): Transport, lysosomal (part 22 of 28)
Organism: Homo sapiens
864 reactions and 25 genes.

630. "V-Type ATPase, H+ Transporting, Lysosomal" (Breast_ATPasel), EC 3.6.3.14
   H2O [cytosol] + ATP [cytosol] → ADP [cytosol] + Phosphate [cytosol] + Hydrogen Ion [compartment l]
   Genes: ((ATP6V0A4 and ATP6V0B and ATP6V0C and ATP6V0E1 and ATP6V0D2) or (ATP6V0A4 and ATP6V0B and ATP6V0C and ATP6V0E1 and ATP6V0D1) or (ATP6V0B and ATP6V0C and ATP6V0E1 and ATP6V0A1 and ATP6V0D2) or (ATP6V0B and ATP6V0C and ATP6V0E1 and ATP6V0A1 and ATP6V0D1) or (ATP6V0B and ATP6V0C and ATP6V0E1 and ATP6V0A4 and ATP6V0D2) or (ATP6V0B and ATP6V0C and ATP6V0E1 and TCIRG1 and ATP6V0D1) or (ATP6V0B and ATP6V0C and ATP6V0E1 and ATP6V0D2 and ATP6V0A4) or (ATP6V0B and ATP6V0C and ATP6V0E1 and ATP6V0D1 and ATP6V0A2) or (ATP6V0B and ATP6V0C and ATP6V0E1 and TCIRG1 and ATP6V0D2) or (ATP6V0B and ATP6V0C and ATP6V0E1 and ATP6V0A4 and ATP6V0D1) or (ATP6V0B and ATP6V0C and ATP6V0E1 and ATP6V0D2 and ATP6V0A2) or (ATP6V0B and ATP6V0C and ATP6V0E1 and ATP6V0D1 and ATP6V0A4) or (ATP6V0B and ATP6V0C and ATP6V0E1 and TCIRG1 and ATP6V0D2) or (ATP6V0B and ATP6V0C and ATP6V0E1 and TCIRG1 and ATP6V0D1)) and ((ATP6V1D and ATP6V1F and ATP6V1E1 and ATP6V1C2 and ATP6V1A and ATP6V1H and ATP6V1G1 and ATP6V1B2) or (ATP6V1D and ATP6V1F and ATP6V1G3 and ATP6V1C2 and ATP6V1B1 and ATP6V1E2 and ATP6V1H and ATP6V1A) or (ATP6V1D and ATP6V1H and ATP6V1F and ATP6V1G2 and ATP6V1E2 and ATP6V1A and ATP6V1B2 and ATP6V1C1) or (ATP6V1D and ATP6V1F and ATP6V1C2 and ATP6V1G2 and ATP6V1A and ATP6V1E2 and ATP6V1H and ATP6V1B2) or (ATP6V1D and ATP6V1F and ATP6V1G2 and ATP6V1H and ATP6V1E1 and ATP6V1C1 and ATP6V1A and ATP6V1B2) or (ATP6V1D and ATP6V1H and ATP6V1F and ATP6V1G2 and ATP6V1E1 and ATP6V1A and ATP6V1C1 and ATP6V1B2) or (ATP6V1D and ATP6V1H and ATP6V1F and ATP6V1G3 and ATP6V1E1 and ATP6V1B1 and ATP6V1A and ATP6V1C1) or (ATP6V1D and ATP6V1F and ATP6V1C2 and ATP6V1E2 and ATP6V1G3 and ATP6V1H and ATP6V1A and ATP6V1B2) or (ATP6V1D and ATP6V1F and ATP6V1G3 and ATP6V1E1 and ATP6V1B1 and ATP6V1A and ATP6V1H and ATP6V1C1) or (ATP6V1D and ATP6V1F and ATP6V1H and ATP6V1E1 and ATP6V1C2 and ATP6V1G2 and ATP6V1B1 and ATP6V1A) or (ATP6V1D and ATP6V1F and ATP6V1G2 and ATP6V1C1 and ATP6V1A and ATP6V1E2 and ATP6V1H and ATP6V1B2) or (ATP6V1D and ATP6V1H and ATP6V1F and ATP6V1A and ATP6V1E2 and ATP6V1G1 and ATP6V1C1 and ATP6V1B2) or (ATP6V1D and ATP6V1H and ATP6V1F and ATP6V1G2 and ATP6V1C2 and ATP6V1B1 and ATP6V1E2 and ATP6V1A) or (ATP6V1D and ATP6V1F and ATP6V1G2 and ATP6V1B1 and ATP6V1E1 and ATP6V1C1 and ATP6V1A and ATP6V1H) or (ATP6V1D and ATP6V1F and ATP6V1E2 and ATP6V1G3 and ATP6V1H and ATP6V1A and ATP6V1B2 and ATP6V1C1) or (ATP6V1D and ATP6V1H and ATP6V1F and ATP6V1G2 and ATP6V1E2 and ATP6V1C1 and ATP6V1A and ATP6V1B2) or (ATP6V1D and ATP6V1F and ATP6V1H and ATP6V1E1 and ATP6V1B1 and ATP6V1A and ATP6V1G3 and ATP6V1C1) or (ATP6V1D and ATP6V1H and ATP6V1F and ATP6V1G2 and ATP6V1E1 and ATP6V1C1 and ATP6V1B1 and ATP6V1A) or (ATP6V1D and ATP6V1F and ATP6V1E1 and ATP6V1A and ATP6V1H and ATP6V1G3 and ATP6V1C1 and ATP6V1B2) or (ATP6V1D and ATP6V1H and ATP6V1F and ATP6V1G2 and ATP6V1B1 and ATP6V1E2 and ATP6V1C1 and ATP6V1A) or (ATP6V1D and ATP6V1F and ATP6V1G2 and ATP6V1E2 and ATP6V1H and ATP6V1A and ATP6V1B2 and ATP6V1C1) or (ATP6V1D and ATP6V1H and ATP6V1F and ATP6V1B1 and ATP6V1A and ATP6V1E2 and ATP6V1G1 and ATP6V1C1) or (ATP6V1D and ATP6V1H and ATP6V1F and ATP6V1G2 and ATP6V1B1 and ATP6V1E2 and ATP6V1C1 and ATP6V1A) or (ATP6V1D and ATP6V1F and ATP6V1G3 and ATP6V1C2 and ATP6V1B1 and ATP6V1A and ATP6V1E2 and ATP6V1H) or (ATP6V1D and ATP6V1F and ATP6V1C2 and ATP6V1B1 and ATP6V1E2 and ATP6V1G3 and ATP6V1H and ATP6V1A) or (ATP6V1D and ATP6V1F and ATP6V1G2 and ATP6V1B1 and ATP6V1H and ATP6V1E1 and ATP6V1A and ATP6V1C1) or (ATP6V1D and ATP6V1H and ATP6V1F and ATP6V1G3 and ATP6V1E1 and ATP6V1C1 and ATP6V1A and ATP6V1B2) or (ATP6V1D and ATP6V1H and ATP6V1F and ATP6V1G3 and ATP6V1E2 and ATP6V1A and ATP6V1B2 and ATP6V1C1) or (ATP6V1D and ATP6V1F and ATP6V1G3 and ATP6V1E1 and ATP6V1A and ATP6V1H and ATP6V1C1 and ATP6V1B2) or (ATP6V1D and ATP6V1H and ATP6V1F and ATP6V1B1 and ATP6V1E2 and ATP6V1G3 and ATP6V1C1 and ATP6V1A) or (ATP6V1D and ATP6V1F and ATP6V1E2 and ATP6V1G3 and ATP6V1H and ATP6V1C1 and ATP6V1A and ATP6V1B2) or (ATP6V1D and ATP6V1F and ATP6V1C2 and ATP6V1G2 and ATP6V1B1 and ATP6V1E2 and ATP6V1H and ATP6V1A) or (ATP6V1D and ATP6V1H and ATP6V1F and ATP6V1G3 and ATP6V1E1 and ATP6V1C2 and ATP6V1A and ATP6V1B2) or (ATP6V1D and ATP6V1H and ATP6V1F and ATP6V1C2 and ATP6V1A and ATP6V1E2 and ATP6V1G1 and ATP6V1B2) or (ATP6V1D and ATP6V1F and ATP6V1C1 and ATP6V1G2 and ATP6V1A and ATP6V1E2 and ATP6V1H and ATP6V1B2) or (ATP6V1D and ATP6V1F and ATP6V1G3 and ATP6V1B1 and ATP6V1E2 and ATP6V1H and ATP6V1C1 and ATP6V1A) or (ATP6V1D and ATP6V1H and ATP6V1F and ATP6V1E1 and ATP6V1G2 and ATP6V1B1 and ATP6V1A and ATP6V1C1) or (ATP6V1D and ATP6V1F and ATP6V1H and ATP6V1G3 and ATP6V1E1 and ATP6V1C2 and ATP6V1A and ATP6V1B2) or (ATP6V1D and ATP6V1H and ATP6V1F and ATP6V1E1 and ATP6V1C1 and ATP6V1A and ATP6V1G3 and ATP6V1B2) or (ATP6V1D and ATP6V1H and ATP6V1F and ATP6V1G2 and ATP6V1E2 and ATP6V1C1 and ATP6V1A and ATP6V1B2) or (ATP6V1D and ATP6V1F and ATP6V1G2 and ATP6V1H and ATP6V1E1 and ATP6V1A and ATP6V1B2 and ATP6V1C1) or (ATP6V1D and ATP6V1F and ATP6V1G2 and ATP6V1E1 and ATP6V1C1 and ATP6V1A and ATP6V1H and ATP6V1B2) or (ATP6V1D and ATP6V1F and ATP6V1G2 and ATP6V1E2 and ATP6V1H and ATP6V1A and ATP6V1B2 and ATP6V1C1) or (ATP6V1D and ATP6V1F and ATP6V1G3 and ATP6V1E1 and ATP6V1C1 and ATP6V1A and ATP6V1H and ATP6V1B2) or (ATP6V1D and ATP6V1F and ATP6V1G3 and ATP6V1E2 and ATP6V1H and ATP6V1C1 and ATP6V1A and ATP6V1B2) or (ATP6V1D and ATP6V1F and ATP6V1E1 and ATP6V1C1 and ATP6V1A and ATP6V1H and ATP6V1G1 and ATP6V1B2) or (ATP6V1D and ATP6V1F and ATP6V1G2 and ATP6V1B1 and ATP6V1H and ATP6V1E1 and ATP6V1C1 and ATP6V1A) or (ATP6V1D and ATP6V1F and ATP6V1E1 and ATP6V1C2 and ATP6V1A and ATP6V1H and ATP6V1G3 and ATP6V1B2) or (ATP6V1D and ATP6V1H and ATP6V1F and ATP6V1E1 and ATP6V1C2 and ATP6V1A and ATP6V1G1 and ATP6V1B2) or (ATP6V1D and ATP6V1F and ATP6V1G3 and ATP6V1B1 and ATP6V1E2 and ATP6V1H and ATP6V1A and ATP6V1C1) or (ATP6V1D and ATP6V1F and ATP6V1H and ATP6V1G3 and ATP6V1E1 and ATP6V1B1 and ATP6V1A and ATP6V1C1) or (ATP6V1D and ATP6V1F and ATP6V1H and ATP6V1E1 and ATP6V1A and ATP6V1G3 and ATP6V1C1 and ATP6V1B2) or (ATP6V1D and ATP6V1F and ATP6V1A and ATP6V1E2 and ATP6V1H and ATP6V1G1 and ATP6V1C1 and ATP6V1B2) or (ATP6V1D and ATP6V1F and ATP6V1G2 and ATP6V1B1 and ATP6V1E2 and ATP6V1H and ATP6V1C1 and ATP6V1A) or (ATP6V1D and ATP6V1F and ATP6V1H and ATP6V1G3 and ATP6V1E1 and ATP6V1C1 and ATP6V1B1 and ATP6V1A) or (ATP6V1D and ATP6V1H and ATP6V1F and ATP6V1E1 and ATP6V1C2 and ATP6V1G2 and ATP6V1A and ATP6V1B2) or (ATP6V1D and ATP6V1F and ATP6V1G2 and ATP6V1B1 and ATP6V1H and ATP6V1E1 and ATP6V1A and ATP6V1C1) or (ATP6V1D and ATP6V1F and ATP6V1C2 and ATP6V1A and ATP6V1E2 and ATP6V1H and ATP6V1G1 and ATP6V1B2) or (ATP6V1D and ATP6V1H and ATP6V1F and ATP6V1E1 and ATP6V1C1 and ATP6V1A and ATP6V1G1 and ATP6V1B2) or (ATP6V1D and ATP6V1H and ATP6V1F and ATP6V1B1 and ATP6V1G3 and ATP6V1E1 and ATP6V1C1 and ATP6V1A) or (ATP6V1D and ATP6V1H and ATP6V1F and ATP6V1C1 and ATP6V1B1 and ATP6V1A and ATP6V1E2 and ATP6V1G1) or (ATP6V1D and ATP6V1F and ATP6V1E1 and ATP6V1C2 and ATP6V1B1 and ATP6V1A and ATP6V1H and ATP6V1G3) or (ATP6V1D and ATP6V1H and ATP6V1F and ATP6V1G2 and ATP6V1B1 and ATP6V1E2 and ATP6V1A and ATP6V1C1) or (ATP6V1D and ATP6V1H and ATP6V1F and ATP6V1C2 and ATP6V1B1 and ATP6V1A and ATP6V1E2 and ATP6V1G1) or (ATP6V1D and ATP6V1F and ATP6V1H and ATP6V1E1 and ATP6V1C2 and ATP6V1A and ATP6V1G3 and ATP6V1B2) or (ATP6V1D and ATP6V1F and ATP6V1C2 and ATP6V1A and ATP6V1E2 and ATP6V1H and ATP6V1G3 and ATP6V1B2) or (ATP6V1D and ATP6V1F and ATP6V1G2 and ATP6V1H and ATP6V1E1 and ATP6V1A and ATP6V1B2 and ATP6V1C1) or (ATP6V1D and ATP6V1F and ATP6V1G2 and ATP6V1H and ATP6V1E1 and ATP6V1C2 and ATP6V1A and ATP6V1B2) or (ATP6V1D and ATP6V1F and ATP6V1G3 and ATP6V1C2 and ATP6V1A and ATP6V1E2 and ATP6V1H and ATP6V1B2) or (ATP6V1D and ATP6V1F and ATP6V1E1 and ATP6V1C1 and ATP6V1A and ATP6V1H and ATP6V1G3 and ATP6V1B2) or (ATP6V1D and ATP6V1H and ATP6V1F and ATP6V1G3 and ATP6V1B1 and ATP6V1E2 and ATP6V1C1 and ATP6V1A) or (ATP6V1D and ATP6V1F and ATP6V1H and ATP6V1C2 and ATP6V1B1 and ATP6V1A and ATP6V1E2 and ATP6V1G1) or (ATP6V1D and ATP6V1H and ATP6V1F and ATP6V1E2 and ATP6V1G3 and ATP6V1A and ATP6V1B2 and ATP6V1C1) or (ATP6V1D and ATP6V1H and ATP6V1F and ATP6V1C2 and ATP6V1E2 and ATP6V1G3 and ATP6V1A and ATP6V1B2) or (ATP6V1D and ATP6V1F and ATP6V1B1 and ATP6V1G1 and ATP6V1H and ATP6V1E1 and ATP6V1C1 and ATP6V1A) or (ATP6V1D and ATP6V1H and ATP6V1F and ATP6V1E1 and ATP6V1C1 and ATP6V1B1 and ATP6V1A and ATP6V1G1) or (ATP6V1D and ATP6V1F and ATP6V1G2 and ATP6V1B1 and ATP6V1A and ATP6V1E2 and ATP6V1H and ATP6V1C1) or (ATP6V1D and ATP6V1F and ATP6V1H and ATP6V1G3 and ATP6V1E1 and ATP6V1C2 and ATP6V1B1 and ATP6V1A) or (ATP6V1D and ATP6V1F and ATP6V1B1 and ATP6V1G1 and ATP6V1H and ATP6V1E1 and ATP6V1A and ATP6V1C1) or (ATP6V1D and ATP6V1F and ATP6V1G1 and ATP6V1H and ATP6V1E1 and ATP6V1A and ATP6V1B2 and ATP6V1C1) or (ATP6V1D and ATP6V1F and ATP6V1E1 and ATP6V1C2 and ATP6V1B1 and ATP6V1A and ATP6V1H and ATP6V1G1) or (ATP6V1D and ATP6V1H and ATP6V1F and ATP6V1G2 and ATP6V1C2 and ATP6V1E2 and ATP6V1A and ATP6V1B2) or (ATP6V1D and ATP6V1F and ATP6V1E1 and ATP6V1C2 and ATP6V1G2 and ATP6V1B1 and ATP6V1A and ATP6V1H) or (ATP6V1D and ATP6V1F and ATP6V1B1 and ATP6V1E2 and ATP6V1G3 and ATP6V1H and ATP6V1A and ATP6V1C1) or (ATP6V1D and ATP6V1F and ATP6V1B1 and ATP6V1G3 and ATP6V1E1 and ATP6V1C1 and ATP6V1A and ATP6V1H) or (ATP6V1D and ATP6V1H and ATP6V1F and ATP6V1G3 and ATP6V1C2 and ATP6V1B1 and ATP6V1E2 and ATP6V1A) or (ATP6V1D and ATP6V1H and ATP6V1F and ATP6V1E1 and ATP6V1B1 and ATP6V1A and ATP6V1G3 and ATP6V1C1) or (ATP6V1D and ATP6V1H and ATP6V1F and ATP6V1G3 and ATP6V1E2 and ATP6V1C1 and ATP6V1A and ATP6V1B2) or (ATP6V1D and ATP6V1F and ATP6V1E1 and ATP6V1B1 and ATP6V1A and ATP6V1H and ATP6V1G1 and ATP6V1C1) or (ATP6V1D and ATP6V1F and ATP6V1G2 and ATP6V1C2 and ATP6V1B1 and ATP6V1E2 and ATP6V1H and ATP6V1A) or (ATP6V1D and ATP6V1F and ATP6V1H and ATP6V1E1 and ATP6V1C1 and ATP6V1A and ATP6V1G3 and ATP6V1B2) or (ATP6V1D and ATP6V1F and ATP6V1C2 and ATP6V1G2 and ATP6V1E2 and ATP6V1H and ATP6V1A and ATP6V1B2) or (ATP6V1D and ATP6V1F and ATP6V1G2 and ATP6V1B1 and ATP6V1E2 and ATP6V1H and ATP6V1A and ATP6V1C1) or (ATP6V1D and ATP6V1H and ATP6V1F and ATP6V1E1 and ATP6V1A and ATP6V1G1 and ATP6V1C1 and ATP6V1B2) or (ATP6V1D and ATP6V1F and ATP6V1G2 and ATP6V1B1 and ATP6V1A and ATP6V1E2 and ATP6V1H and ATP6V1C1) or (ATP6V1D and ATP6V1F and ATP6V1G2 and ATP6V1B1 and ATP6V1H and ATP6V1E1 and ATP6V1C1 and ATP6V1A) or (ATP6V1D and ATP6V1H and ATP6V1F and ATP6V1G2 and ATP6V1E1 and ATP6V1C1 and ATP6V1A and ATP6V1B2) or (ATP6V1D and ATP6V1F and ATP6V1G2 and ATP6V1H and ATP6V1E1 and ATP6V1C1 and ATP6V1A and ATP6V1B2) or (ATP6V1D and ATP6V1F and ATP6V1G3 and ATP6V1C1 and ATP6V1A and ATP6V1E2 and ATP6V1H and ATP6V1B2) or (ATP6V1D and ATP6V1H and ATP6V1F and ATP6V1G3 and ATP6V1E1 and ATP6V1A and ATP6V1C1 and ATP6V1B2) or (ATP6V1D and ATP6V1F and ATP6V1G2 and ATP6V1C2 and ATP6V1A and ATP6V1E2 and ATP6V1H and ATP6V1B2) or (ATP6V1D and ATP6V1F and ATP6V1G3 and ATP6V1E2 and ATP6V1H and ATP6V1A and ATP6V1B2 and ATP6V1C1) or (ATP6V1D and ATP6V1F and ATP6V1G2 and ATP6V1E1 and ATP6V1A and ATP6V1H and ATP6V1B2 and ATP6V1C1) or (ATP6V1D and ATP6V1F and ATP6V1G2 and ATP6V1B1 and ATP6V1E1 and ATP6V1A and ATP6V1H and ATP6V1C1) or (ATP6V1D and ATP6V1F and ATP6V1H and ATP6V1C2 and ATP6V1A and ATP6V1E2 and ATP6V1G1 and ATP6V1B2) or (ATP6V1D and ATP6V1F and ATP6V1G3 and ATP6V1C1 and ATP6V1B1 and ATP6V1A and ATP6V1E2 and ATP6V1H) or (ATP6V1D and ATP6V1H and ATP6V1F and ATP6V1G2 and ATP6V1B1 and ATP6V1E2 and ATP6V1A and ATP6V1C1) or (ATP6V1D and ATP6V1F and ATP6V1G3 and ATP6V1A and ATP6V1E2 and ATP6V1H and ATP6V1C1 and ATP6V1B2) or (ATP6V1D and ATP6V1F and ATP6V1G3 and ATP6V1E1 and ATP6V1C1 and ATP6V1B1 and ATP6V1A and ATP6V1H) or (ATP6V1D and ATP6V1H and ATP6V1F and ATP6V1G3 and ATP6V1E1 and ATP6V1C2 and ATP6V1B1 and ATP6V1A) or (ATP6V1D and ATP6V1F and ATP6V1H and ATP6V1G3 and ATP6V1E1 and ATP6V1A and ATP6V1C1 and ATP6V1B2) or (ATP6V1D and ATP6V1H and ATP6V1F and ATP6V1G2 and ATP6V1E2 and ATP6V1A and ATP6V1B2 and ATP6V1C1) or (ATP6V1D and ATP6V1F and ATP6V1H and ATP6V1B1 and ATP6V1A and ATP6V1E2 and ATP6V1G1 and ATP6V1C1) or (ATP6V1D and ATP6V1F and ATP6V1H and ATP6V1G3 and ATP6V1E1 and ATP6V1C1 and ATP6V1A and ATP6V1B2) or (ATP6V1D and ATP6V1F and ATP6V1E1 and ATP6V1C2 and ATP6V1G2 and ATP6V1A and ATP6V1H and ATP6V1B2) or (ATP6V1D and ATP6V1F and ATP6V1C1 and ATP6V1G2 and ATP6V1B1 and ATP6V1A and ATP6V1E2 and ATP6V1H) or (ATP6V1D and ATP6V1H and ATP6V1F and ATP6V1G3 and ATP6V1C2 and ATP6V1E2 and ATP6V1A and ATP6V1B2) or (ATP6V1D and ATP6V1F and ATP6V1H and ATP6V1E1 and ATP6V1C2 and ATP6V1B1 and ATP6V1A and ATP6V1G3) or (ATP6V1D and ATP6V1H and ATP6V1F and ATP6V1E1 and ATP6V1C2 and ATP6V1B1 and ATP6V1A and ATP6V1G1) or (ATP6V1D and ATP6V1F and ATP6V1C1 and ATP6V1A and ATP6V1E2 and ATP6V1H and ATP6V1G3 and ATP6V1B2) or (ATP6V1D and ATP6V1F and ATP6V1E1 and ATP6V1A and ATP6V1H and ATP6V1G1 and ATP6V1C1 and ATP6V1B2) or (ATP6V1D and ATP6V1H and ATP6V1F and ATP6V1G2 and ATP6V1E1 and ATP6V1B1 and ATP6V1A and ATP6V1C1) or (ATP6V1D and ATP6V1F and ATP6V1G2 and ATP6V1H and ATP6V1E1 and ATP6V1C2 and ATP6V1B1 and ATP6V1A) or (ATP6V1D and ATP6V1F and ATP6V1C1 and ATP6V1A and ATP6V1E2 and ATP6V1H and ATP6V1G1 and ATP6V1B2) or (ATP6V1D and ATP6V1F and ATP6V1B1 and ATP6V1A and ATP6V1E2 and ATP6V1H and ATP6V1G1 and ATP6V1C1) or (ATP6V1D and ATP6V1F and ATP6V1G2 and ATP6V1E2 and ATP6V1H and ATP6V1C1 and ATP6V1A and ATP6V1B2) or (ATP6V1D and ATP6V1H and ATP6V1F and ATP6V1E1 and ATP6V1C2 and ATP6V1G2 and ATP6V1B1 and ATP6V1A) or (ATP6V1D and ATP6V1H and ATP6V1F and ATP6V1E2 and ATP6V1G3 and ATP6V1C1 and ATP6V1A and ATP6V1B2) or (ATP6V1D and ATP6V1F and ATP6V1E1 and ATP6V1B1 and ATP6V1A and ATP6V1H and ATP6V1G3 and ATP6V1C1) or (ATP6V1D and ATP6V1H and ATP6V1F and ATP6V1C1 and ATP6V1A and ATP6V1E2 and ATP6V1G1 and ATP6V1B2) or (ATP6V1D and ATP6V1F and ATP6V1G2 and ATP6V1E1 and ATP6V1C1 and ATP6V1A and ATP6V1H and ATP6V1B2) or (ATP6V1D and ATP6V1F and ATP6V1G1 and ATP6V1H and ATP6V1E1 and ATP6V1C1 and ATP6V1A and ATP6V1B2) or (ATP6V1D and ATP6V1H and ATP6V1F and ATP6V1E1 and ATP6V1C1 and ATP6V1G2 and ATP6V1B1 and ATP6V1A) or (ATP6V1D and ATP6V1F and ATP6V1G3 and ATP6V1B1 and ATP6V1A and ATP6V1E2 and ATP6V1H and ATP6V1C1) or (ATP6V1D and ATP6V1F and ATP6V1G3 and ATP6V1E1 and ATP6V1C2 and ATP6V1A and ATP6V1H and ATP6V1B2) or (ATP6V1D and ATP6V1F and ATP6V1G2 and ATP6V1A and ATP6V1E2 and ATP6V1H and ATP6V1C1 and ATP6V1B2) or (ATP6V1D and ATP6V1F and ATP6V1G2 and ATP6V1C2 and ATP6V1E2 and ATP6V1H and ATP6V1A and ATP6V1B2) or (ATP6V1D and ATP6V1F and ATP6V1H and ATP6V1C1 and ATP6V1B1 and ATP6V1A and ATP6V1E2 and ATP6V1G1) or (ATP6V1D and ATP6V1H and ATP6V1F and ATP6V1E1 and ATP6V1C2 and ATP6V1A and ATP6V1G3 and ATP6V1B2) or (ATP6V1D and ATP6V1H and ATP6V1F and ATP6V1C2 and ATP6V1G2 and ATP6V1B1 and ATP6V1E2 and ATP6V1A) or (ATP6V1D and ATP6V1F and ATP6V1G2 and ATP6V1E1 and ATP6V1A and ATP6V1H and ATP6V1B2 and ATP6V1C1) or (ATP6V1D and ATP6V1F and ATP6V1G2 and ATP6V1C2 and ATP6V1B1 and ATP6V1A and ATP6V1E2 and ATP6V1H) or (ATP6V1D and ATP6V1F and ATP6V1H and ATP6V1E1 and ATP6V1C2 and ATP6V1A and ATP6V1G1 and ATP6V1B2) or (ATP6V1D and ATP6V1F and ATP6V1C2 and ATP6V1G2 and ATP6V1B1 and ATP6V1A and ATP6V1E2 and ATP6V1H) or (ATP6V1D and ATP6V1H and ATP6V1F and ATP6V1C2 and ATP6V1G2 and ATP6V1E2 and ATP6V1A and ATP6V1B2) or (ATP6V1D and ATP6V1F and ATP6V1B1 and ATP6V1E2 and ATP6V1G3 and ATP6V1H and ATP6V1C1 and ATP6V1A) or (ATP6V1D and ATP6V1F and ATP6V1H and ATP6V1E1 and ATP6V1C2 and ATP6V1G2 and ATP6V1A and ATP6V1B2) or (ATP6V1D and ATP6V1F and ATP6V1G2 and ATP6V1E1 and ATP6V1C2 and ATP6V1B1 and ATP6V1A and ATP6V1H) or (ATP6V1D and ATP6V1H and ATP6V1F and ATP6V1E1 and ATP6V1C1 and ATP6V1G2 and ATP6V1A and ATP6V1B2) or (ATP6V1D and ATP6V1F and ATP6V1H and ATP6V1A and ATP6V1E2 and ATP6V1G1 and ATP6V1C1 and ATP6V1B2) or (ATP6V1D and ATP6V1F and ATP6V1G2 and ATP6V1E2 and ATP6V1H and ATP6V1C1 and ATP6V1A and ATP6V1B2) or (ATP6V1D and ATP6V1F and ATP6V1G2 and ATP6V1B1 and ATP6V1E2 and ATP6V1H and ATP6V1A and ATP6V1C1) or (ATP6V1D and ATP6V1F and ATP6V1G2 and ATP6V1B1 and ATP6V1E2 and ATP6V1H and ATP6V1C1 and ATP6V1A) or (ATP6V1D and ATP6V1F and ATP6V1C1 and ATP6V1B1 and ATP6V1A and ATP6V1E2 and ATP6V1H and ATP6V1G3) or (ATP6V1D and ATP6V1F and ATP6V1G2 and ATP6V1E1 and ATP6V1C2 and ATP6V1A and ATP6V1H and ATP6V1B2) or (ATP6V1D and ATP6V1F and ATP6V1H and ATP6V1C1 and ATP6V1A and ATP6V1E2 and ATP6V1G1 and ATP6V1B2) or (ATP6V1D and ATP6V1F and ATP6V1G3 and ATP6V1C2 and ATP6V1E2 and ATP6V1H and ATP6V1A and ATP6V1B2) or (ATP6V1D and ATP6V1F and ATP6V1C1 and ATP6V1B1 and ATP6V1A and ATP6V1E2 and ATP6V1H and ATP6V1G1) or (ATP6V1D and ATP6V1F and ATP6V1E1 and ATP6V1C1 and ATP6V1B1 and ATP6V1A and ATP6V1H and ATP6V1G1) or (ATP6V1D and ATP6V1H and ATP6V1F and ATP6V1G2 and ATP6V1E1 and ATP6V1C2 and ATP6V1B1 and ATP6V1A) or (ATP6V1D and ATP6V1F and ATP6V1C2 and ATP6V1B1 and ATP6V1A and ATP6V1E2 and ATP6V1H and ATP6V1G1) or (ATP6V1D and ATP6V1F and ATP6V1G3 and ATP6V1E1 and ATP6V1C2 and ATP6V1B1 and ATP6V1A and ATP6V1H) or (ATP6V1D and ATP6V1F and ATP6V1G2 and ATP6V1B1 and ATP6V1E1 and ATP6V1A and ATP6V1H and ATP6V1C1) or (ATP6V1D and ATP6V1H and ATP6V1F and ATP6V1E1 and ATP6V1G2 and ATP6V1A and ATP6V1C1 and ATP6V1B2) or (ATP6V1D and ATP6V1H and ATP6V1F and ATP6V1B1 and ATP6V1E2 and ATP6V1G3 and ATP6V1A and ATP6V1C1) or (ATP6V1D and ATP6V1F and ATP6V1G2 and ATP6V1A and ATP6V1E2 and ATP6V1H and ATP6V1C1 and ATP6V1B2) or (ATP6V1D and ATP6V1H and ATP6V1F and ATP6V1C2 and ATP6V1B1 and ATP6V1E2 and ATP6V1G3 and ATP6V1A) or (ATP6V1D and ATP6V1H and ATP6V1F and ATP6V1G3 and ATP6V1B1 and ATP6V1E2 and ATP6V1A and ATP6V1C1) or (ATP6V1D and ATP6V1F and ATP6V1A and ATP6V1E2 and ATP6V1H and ATP6V1G3 and ATP6V1C1 and ATP6V1B2) or (ATP6V1D and ATP6V1F and ATP6V1G2 and ATP6V1C1 and ATP6V1B1 and ATP6V1A and ATP6V1E2 and ATP6V1H) or (ATP6V1D and ATP6V1H and ATP6V1F and ATP6V1E1 and ATP6V1C2 and ATP6V1B1 and ATP6V1A and ATP6V1G3) or (ATP6V1D and ATP6V1H and ATP6V1F and ATP6V1E1 and ATP6V1B1 and ATP6V1A and ATP6V1G1 and ATP6V1C1) or (ATP6V1D and ATP6V1H and ATP6V1F and ATP6V1E1 and ATP6V1A and ATP6V1G3 and ATP6V1C1 and ATP6V1B2) or (ATP6V1D and ATP6V1F and ATP6V1H and ATP6V1E1 and ATP6V1C2 and ATP6V1B1 and ATP6V1A and ATP6V1G1) or (ATP6V1D and ATP6V1F and ATP6V1B1 and ATP6V1A and ATP6V1E2 and ATP6V1H and ATP6V1G3 and ATP6V1C1) or (ATP6V1D and ATP6V1F and ATP6V1C2 and ATP6V1B1 and ATP6V1A and ATP6V1E2 and ATP6V1H and ATP6V1G3) or (ATP6V1D and ATP6V1H and ATP6V1F and ATP6V1G3 and ATP6V1E1 and ATP6V1C1 and ATP6V1B1 and ATP6V1A) or (ATP6V1D and ATP6V1F and ATP6V1G2 and ATP6V1B1 and ATP6V1E1 and ATP6V1C1 and ATP6V1A and ATP6V1H) or (ATP6V1D and ATP6V1H and ATP6V1F and ATP6V1G2 and ATP6V1E1 and ATP6V1C2 and ATP6V1A and ATP6V1B2) or (ATP6V1D and ATP6V1F and ATP6V1B1 and ATP6V1G3 and ATP6V1H and ATP6V1E1 and ATP6V1C1 and ATP6V1A))

631. Transport of Glucuronate into Lysososme (Breast_GLCURtly)
   Hydrogen Ion [cytosol] + D-Glucuronic acid [cytosol] ⇌ Hydrogen Ion [compartment l] + D-Glucuronic acid [compartment l]
   Genes: SLC17A5
   MetaNetX MNXR100234

632. "Transport of Iduronate, Lysososmal" (Breast_IDOURtly)
   Hydrogen Ion [cytosol] + Iduronic acid [cytosol] ⇌ Hydrogen Ion [compartment l] + Iduronic acid [compartment l]
   Genes: SLC17A5
   MetaNetX MNXR100806

633. N-Acetylneuraminate Transport into Lysososme (Breast_ACNAMlt)
   Hydrogen Ion [cytosol] + N-Acetylneuraminic acid [cytosol] ⇌ Hydrogen Ion [compartment l] + N-Acetylneuraminic acid [compartment l]
   Genes: SLC17A5
   MetaNetX MNXR95291

634. "Chondroitin Sulfate A Transport, Extracellular to Lysosome" (Breast_CSPG_Atly)
   Chondroitin Sulfate A (GalNac4S-Glca) Proteoglycan [extracellular space] → Chondroitin Sulfate A (GalNac4S-Glca) Proteoglycan [compartment l]
   MetaNetX MNXR96930

635. "Chondroitin Sulfate B Transport, Extracellular to Lysosome" (Breast_CSPG_Btly)
   Chondroitin Sulfate B / Dermatan Sulfate (Idoa2S-GalNac4S) Proteoglycan [extracellular space] → Chondroitin Sulfate B / Dermatan Sulfate (Idoa2S-GalNac4S) Proteoglycan [compartment l]
   MetaNetX MNXR96931

636. Transport of Galactosyl Glucosyl Ceramide (Breast_GALGLUSIDEtl)
   Galactosyl Glucosyl Ceramide [cytosol] ⇌ Galactosyl Glucosyl Ceramide [compartment l]
   MetaNetX MNXR99974

637. Galactocerebroside Intracellular Transport (Breast_GALSIDEtl)
   Galactosylceramide (d18:1/16:0) [cytosol] ⇌ Galactosylceramide (d18:1/16:0) [compartment l]
   MetaNetX MNXR100012

638. Galactose Efflux from Lysosome (Breast_GALtly)
   D-Galactose [compartment l] → D-Galactose [cytosol]
   MetaNetX MNXR100025

639. "H2O Transport, Lysosomal" (Breast_H2Otly)
   H2O [cytosol] ⇌ H2O [compartment l]
   MetaNetX MNXR98641

640. "Hyaluronan Transport, Extracellular to Lysosome" (Breast_HAtly), EC 3.2.1.35
   Hyaluronic acid [extracellular space] → Hyaluronic acid [compartment l]
   MetaNetX MNXR100564

641. "Heparan Sulfate Transport, Extracellular to Lysosome" (Breast_HSPGtly)
   Heparan Sulfate Proteoglycan [extracellular space] → Heparan Sulfate Proteoglycan [compartment l]
   MetaNetX MNXR100739

642. Transport of Sulfatide Galactocerebroside (Breast_SGALSIDEtl)
   Sulfatide Galactocerebroside [cytosol] ⇌ Sulfatide Galactocerebroside [compartment l]
   MetaNetX MNXR104359

643. "Sulfate Transport, Lysosomal" (Breast_SO4tl)
   Sulfate [compartment l] ⇌ Sulfate [cytosol]
   MetaNetX MNXR104469

644. UDPacgal Intracellular Transport (Breast_UDPACGALtl)
   Uridine diphosphate-N-acetylgalactosamine [cytosol] ⇌ Uridine diphosphate-N-acetylgalactosamine [compartment l]
   MetaNetX MNXR105046

645. UDP Intracellular Transport (Breast_UDPtl)
   Uridine 5'-diphosphate [cytosol] ⇌ Uridine 5'-diphosphate [compartment l]
   MetaNetX MNXR105076

646. Xylose Efflux from Lysosome (Breast_XYLtly)
   D-Xylose [compartment l] → D-Xylose [cytosol]
   MetaNetX MNXR105270

647. Facilitated Diffusion (Breast_r1150)
   Phosphate [compartment l] → Phosphate [cytosol]
   MetaNetX MNXR102871

648. "Trihexosyl Ceramide Transport, Lysosomal" (Breast_THCRMtl)
   Trihexosylceramide (d18:1/12:0) [cytosol] → Trihexosylceramide (d18:1/12:0) [compartment l]

649. HMR_7198 (Breast_HMR_7198), EC 2.4.1.186
   Protein-Linked Serine Residue (Glycosaminoglycan Attachment Site) [compartment l] ⇌ Protein-Linked Serine Residue (Glycosaminoglycan Attachment Site) [endoplasmic reticulum]

650. HMR_7711 (Breast_HMR_7711)
   AMP [cytosol] ⇌ AMP [compartment l]

651. N-Acetyl-Galactosamine Lysosomal Efflux (Cervix_ACGALtly)
   N-Acetylgalactosamine [compartment l] → N-Acetylgalactosamine [cytosol]
   MetaNetX MNXR95244

652. N-Acetyl-Glucosamine Lysosomal Efflux (Cervix_ACGAMtly)
   N-Acetyl-D-glucosamine [compartment l] → N-Acetyl-D-glucosamine [cytosol]
   MetaNetX MNXR95252